One subsystem of ZS_bin_17_pep (JianfengLiu1/Biohydrogen_GEMs_iMeta), a genome-scale metabolic model of an organism or community that the file does not name: 4 reactions and 2 genes.
The model file names no subsystems; reactions are grouped by the subsystem or pathway that their identifiers have in BiGG, VMH, KEGG or MetaCyc, so a group may be only a fragment of its pathway.

- H2O + Se-Adenosylselenohomocysteine → Adenosine + Selenohomocysteine in the cytosol. Se-Adenosylselenohomocysteine hydrolase (EC 3.3.1.1), encoded by ZS_bin_17_GM000513.
- H2O + Se-Adenosylselenohomocysteine ⇌ Adenosine + Selenohomocysteine in the cytosol. Se-Adenosylselenohomocysteine hydrolase (EC 3.3.1.1), no gene assigned.
- O-Acetyl-L-serine + Selenide → Acetate + Selenocysteine in the cytosol. O3-Acetyl-L-serine acetate-lyase (adding hydrogen sulfide), cytosol (EC 2.5.1.47), no gene assigned.
- NADPH + Selenocysteine → L-Alanine + NADP+ + Selenide in the cytosol. Selenocysteine lyase (nadph), encoded by ZS_bin_17_GM000120.

Subsystem: Selenoamino acid metabolism